Arginine and proline metabolism in Magnetococcus sp. (strain MC-1)
Subsystem of Path2Models BMID000000140282, a genome-scale metabolic model of Magnetococcus sp. (strain MC-1). It holds 31 reactions and 26 genes.
The model assigns no subsystems; reactions are grouped by the KEGG pathway of their KEGG reaction, so a group may be only a fragment of its pathway. Arrows are two-way because the pipeline did not curate directions.

1. 2-(Nomega-L-arginino)succinate arginine-lyase (fumarate-forming) (MNXR782_i), EC 4.3.2.1
   L-argininium(1+) + fumarate(2-) ⇌ (N(omega)-L-arginino)succinate(1-)  (intracellular)
   Genes: Mmc1_3741

2. L-Citrulline:L-aspartate ligase (AMP-forming) (MNXR783_i), EC 6.3.4.5
   H(+) + diphosphate(3-) + AMP + (N(omega)-L-arginino)succinate(1-) ⇌ L-citrulline zwitterion + ATP + L-aspartate(1-)  (intracellular)
   Genes: Mmc1_3742

3. L-Glutamate:ammonia ligase (ADP-forming) (MNXR32767_i), EC 6.3.1.2
   H(+) + L-glutamine zwitterion + ADP + phosphate ⇌ NH4(+) + ATP + L-glutamate  (intracellular)
   Genes: Mmc1_0988

4. L-glutamate:NAD+ oxidoreductase (deaminating) (MNXR32818_i), EC 1.4.1.2, 1.4.1.3, 1.4.1.4
   H2O + NAD(+) + L-glutamate ⇌ H(+) + NADH(2-) + NH4(+) + 2-oxoglutarate  (intracellular)
   Genes: Mmc1_1456 or Mmc1_0698 or Mmc1_0706 or Mmc1_0707

5. N2-Acetyl-L-ornithine:2-oxoglutarate aminotransferase (MNXR30610_i), EC 2.6.1.11
   2-oxoglutarate + N(2)-acetyl-L-ornithine zwitterion ⇌ 2-acetamido-5-oxopentanoate + L-glutamate  (intracellular)
   Genes: Mmc1_3744

6. N-acetyl-L-glutamate-5-semialdehyde:NADP+ 5-oxidoreductase (phosphrylating) (MNXR571_i), EC 1.2.1.38
   H(+) + N-acetyl-L-gamma-glutamyl phosphate(3-) + NADPH ⇌ 2-acetamido-5-oxopentanoate + NADP(+) + phosphate  (intracellular)
   Genes: Mmc1_0248

7. L-Proline:NADP+ 5-oxidoreductase (MNXR55820_i), EC 1.5.1.2
   2 H(+) + (S)-1-pyrroline-5-carboxylate + NADPH ⇌ L-proline + NADP(+)  (intracellular)
   Genes: Mmc1_3656

8. trans-4-Hydroxy-L-proline:NADP+ 5-oxidoreductase (MNXR3012_i), EC 1.5.1.12, 1.5.1.2
   H(+) + H(+) + NADPH + 1-pyrroline-3-hydroxy-5-carboxylate ⇌ NADP(+) + trans-4-hydroxy-L-proline zwitterion  (intracellular)
   Genes: Mmc1_3656

9. trans-4-Hydroxy-L-proline:NAD+ 5-oxidoreductase (MNXR3011_i), EC 1.5.1.12, 1.5.1.2
   H(+) + H(+) + NADH(2-) + 1-pyrroline-3-hydroxy-5-carboxylate ⇌ NAD(+) + trans-4-hydroxy-L-proline zwitterion  (intracellular)
   Genes: Mmc1_3656

10. trans-4-Hydroxy-L-proline:(acceptor) oxidoreductase (MNXR59472_i), EC 1.5.-.-, 1.5.1.12, 1.5.99.8
   H(+) + FADH2 + 1-pyrroline-3-hydroxy-5-carboxylate ⇌ trans-4-hydroxy-L-proline zwitterion + FAD  (intracellular)
   Genes: Mmc1_3656

11. L-Proline:NAD+ 5-oxidoreductase (MNXR4062_i), EC 1.5.1.2, 1.5.99.8
   H(+) + H(+) + NADH(2-) + (S)-1-pyrroline-5-carboxylate ⇌ L-proline + NAD(+)  (intracellular)
   Genes: Mmc1_3656

12. L-proline:(acceptor) oxidoreductase (MNXR56693_i), EC 1.5.99.8
   H(+) + AH2 + (S)-1-pyrroline-5-carboxylate ⇌ L-proline + an oxidized electron acceptor  (intracellular)
   Genes: Mmc1_3656

13. L-glutamate-5-semialdehyde:NADP+ 5-oxidoreductase (phosphorylating) (MNXR2454_i), EC 1.2.1.41
   H(+) + L-gamma-glutamyl phosphate(2-) + NADPH ⇌ L-glutamic 5-semialdehyde zwitterion + NADP(+) + phosphate  (intracellular)
   Genes: Mmc1_3348

14. L-Glutamate:NADP+ oxidoreductase (deaminating) (MNXR33333_i), EC 1.4.1.13, 1.4.1.2, 1.4.1.3, 1.4.1.4
   H2O + NADP(+) + L-glutamate ⇌ H(+) + NH4(+) + 2-oxoglutarate + NADPH  (intracellular)
   Genes: Mmc1_0698 or Mmc1_0706 or Mmc1_0707 or Mmc1_1456

15. L-erythro-4-hydroxyglutamate:2-oxoglutarate aminotransferase (MNXR59766_i), EC 2.6.1.1, 2.6.1.23
   2-oxoglutarate + 4-hydroxy-L-glutamate(1-) ⇌ L-glutamate + D-4-hydroxy-2-oxoglutarate  (intracellular)
   Genes: Mmc1_0698

16. D-4-Hydroxy-2-oxoglutarate glyoxylate-lyase (MNXR56317_i), EC 4.1.1.3, 4.1.2.14, 4.1.3.16
   pyruvate + glyoxylate ⇌ D-4-hydroxy-2-oxoglutarate  (intracellular)
   Genes: Mmc1_3195 or Mmc1_3196 or Mmc1_3197

17. D-Aspartate:2-oxoglutarate aminotransferase (MNXR59767_i), EC 2.6.1.21
   4-hydroxy-L-glutamate(1-) + oxaloacetate ⇌ D-4-hydroxy-2-oxoglutarate + D-aspartate(1-)  (intracellular)
   Genes: Mmc1_0698

18. acetyl-CoA:L-glutamate N-acetyltransferase (MNXR30582_i), EC 2.1.4.1, 2.3.1.1
   H(+) + CoA + N-acetyl-L-glutamate(2-) ⇌ acetyl-CoA(4-) + L-glutamate  (intracellular)
   Genes: Mmc1_1396

19. N2-Acetyl-L-ornithine:L-glutamate N-acetyltransferase (MNXR33559_i), EC 2.3.1.35
   L-ornithinium(1+) + N-acetyl-L-glutamate(2-) ⇌ N(2)-acetyl-L-ornithine zwitterion + L-glutamate  (intracellular)
   Genes: Mmc1_1396

20. N2-Acetyl-L-ornithine amidohydrolase (MNXR437_i), EC 3.5.1.14, 3.5.1.16
   H2O + N(2)-acetyl-L-ornithine zwitterion ⇌ L-ornithinium(1+) + acetate  (intracellular)
   Genes: Mmc1_1396

21. ATP:L-glutamate 5-phosphotransferase (MNXR32778_i), EC 2.7.2.11
   ATP + L-glutamate ⇌ L-gamma-glutamyl phosphate(2-) + ADP  (intracellular)
   Genes: Mmc1_3349

22. L-Glutamine amidohydrolase (MNXR32746_i), EC 1.4.1.13, 1.4.7.1, 3.5.1.2, 3.5.1.38, 4.3.3.6, 6.3.5.4, 6.3.5.5
   H2O + L-glutamine zwitterion ⇌ NH4(+) + L-glutamate  (intracellular)
   Genes: Mmc1_0988

23. Urea amidohydrolase (MNXR5297_i), EC 3.5.1.5
   2 H(+) + urea + H2O ⇌ CO(2) + 2 NH4(+)  (intracellular)
   Genes: Mmc1_1025 or Mmc1_1026 or Mmc1_1027

24. S-adenosyl-L-methionine carboxy-lyase [(5-deoxy-5-adenosyl)(3-aminopropyl)methylsulfonium-forming] (MNXR484_i), EC 4.1.1.50
   H(+) + S-adenosyl-L-methionine ⇌ CO(2) + S-adenosylmethioninaminium  (intracellular)
   Genes: Mmc1_3177

25. S-adenosylmethioninamine:putrescine 3-aminopropyltransferase (MNXR4892_i), EC 2.5.1.16
   H(+) + spermidine(3+) + 5'-S-methyl-5'-thioadenosine ⇌ putrescine + S-adenosylmethioninaminium  (intracellular)
   Genes: Mmc1_0958 or Mmc1_3170

26. S-adenosylmethioninamine:spermidine 3-aminopropyltransferase (MNXR4895_i), EC 2.5.1.16, 2.5.1.22
   H(+) + 5'-S-methyl-5'-thioadenosine + spermine(4+) ⇌ spermidine(3+) + S-adenosylmethioninaminium  (intracellular)
   Genes: Mmc1_0958 or Mmc1_3170

27. carboxyspermidine carboxy-lyase (spermidine-forming) (MNXR61034_i), EC 4.1.1.-, 4.1.1.96
   H(+) + carboxyspermidine ⇌ spermidine(3+) + CO(2)  (intracellular)
   Genes: Mmc1_1082

28. L-arginine carboxy-lyase (agmatine-forming) (MNXR778_i), EC 4.1.1.19
   H(+) + L-argininium(1+) ⇌ CO(2) + agmatinium(2+)  (intracellular)
   Genes: Mmc1_0721

29. Agmatine amidinohydrolase (MNXR558_i), EC 3.5.3.11
   H2O + agmatinium(2+) ⇌ urea + putrescine  (intracellular)
   Genes: Mmc1_3564

30. carboxynorspermidine carboxy-lyase (norspermidine-forming) (MNXR61035_i), EC 4.1.1.-, 4.1.1.96
   H(+) + carboxynorspermidine ⇌ CO(2) + bis(3-azaniumylpropyl)azanium  (intracellular)
   Genes: Mmc1_1082

31. ATP:N-acetyl-L-glutamate 5-phosphotransferase (MNXR382_i), EC 2.7.2.8
   ATP + N-acetyl-L-glutamate(2-) ⇌ N-acetyl-L-gamma-glutamyl phosphate(3-) + ADP  (intracellular)
   Genes: Mmc1_3682

Genes: Mmc1_1025, Mmc1_1026, Mmc1_1027, Mmc1_3742, Mmc1_3741, Mmc1_1456, Mmc1_0698, Mmc1_0706, Mmc1_0707, Mmc1_0988, Mmc1_0958, Mmc1_3170, Mmc1_3177, Mmc1_1396, Mmc1_3682, Mmc1_0248, Mmc1_3744, Mmc1_3656, Mmc1_3195, Mmc1_3196, Mmc1_3197, Mmc1_0721, Mmc1_3564, Mmc1_3349, Mmc1_3348, Mmc1_1082